A KEGG organism pathway
Organism: Pyrobaculum ferrireducens (Prokaryotes > Archaea > Thermoproteota > Pyrobaculum) (part 4 of 4)
Derived from the reference map by orthology, which does not show that the pathway is active here.

Further reactions:
- Itaconate <=> Itaconyl-CoA. ATP + Itaconate + CoA <=> ADP + Orthophosphate + Itaconyl-CoA (R02404, EC 6.2.1.5). Catalysed by succinyl-CoA synthetase alpha subunit: P186_0567; succinyl-CoA synthetase beta subunit: P186_0566.
- GDP <=> GTP. GTP + Pyruvate <=> GDP + Phosphoenolpyruvate (R00430, EC 2.7.1.40). Catalysed by pyruvate kinase: P186_2290.
- GTP <=> 3',5'-Cyclic GMP. GTP <=> 3',5'-Cyclic GMP + Diphosphate (R00434, EC 4.6.1.1). Catalysed by adenylate cyclase, class 2: P186_2308.
- Xanthosine 5'-phosphate <=> Xanthosine. Xanthosine 5'-phosphate + H2O <=> Xanthosine + Orthophosphate (R02719, EC 3.1.3.5). Catalysed by 5'/3'-nucleotidase: P186_0669, P186_1612.
- dGTP <=> dGMP. dGTP + H2O <=> dGMP + Diphosphate (R01855, EC 3.6.1.-). Catalysed by XTP/dITP diphosphohydrolase: P186_0503.
- Deoxyguanosine <=> dGMP. dGMP + H2O <=> Deoxyguanosine + Orthophosphate (R01968, EC 3.1.3.5). Catalysed by 5'/3'-nucleotidase: P186_0669, P186_1612.
- GTP <=> 2-Amino-5-formylamino-6-(5-phospho-D-ribosylamino)pyrimidin-4(3H)-one. GTP + 3 H2O <=> 2-Amino-5-formylamino-6-(5-phospho-D-ribosylamino)pyrimidin-4(3H)-one + 2 Orthophosphate (R07306, EC 3.5.4.29). Catalysed by GTP cyclohydrolase IIa: P186_1548.
- Folinic acid <=> 5,10-Methenyltetrahydrofolate. ATP + Folinic acid + H+ <=> ADP + Orthophosphate + 5,10-Methenyltetrahydrofolate (R02301, EC 6.3.3.2). Catalysed by 5-formyltetrahydrofolate cyclo-ligase: P186_1947.
- Tetrahydrofolate <=> 5,10-Methenyltetrahydrofolate. 5'-Phosphoribosylglycinamide + 5,10-Methenyltetrahydrofolate + H2O <=> 5'-Phosphoribosyl-N-formylglycinamide + Tetrahydrofolate (R04326, EC 2.1.2.2). Catalysed by phosphoribosylglycinamide formyltransferase 1: P186_0972.
- Thiosulfate <=> Sulfite. Thiosulfate + Cyanide ion <=> Sulfite + Thiocyanate (R01931, EC 2.8.1.1). Catalysed by thiosulfate/3-mercaptopyruvate sulfurtransferase: P186_1875.
- Adenylyl sulfate <=> P1,P4-Bis(5'-adenosyl)tetraphosphate. Adenylyl sulfate + ATP <=> Sulfate + P1,P4-Bis(5'-adenosyl)tetraphosphate (R01618, EC 2.7.7.53). Catalysed by ATP adenylyltransferase: P186_0019, P186_0688.
- P1,P4-Bis(5'-adenosyl)tetraphosphate <=> ADP. ADP + ATP <=> Orthophosphate + P1,P4-Bis(5'-adenosyl)tetraphosphate (R00126, EC 2.7.7.53). Catalysed by ATP adenylyltransferase: P186_0019, P186_0688.
- P1,P4-Bis(5'-adenosyl)tetraphosphate <=> ATP. P1,P4-Bis(5'-adenosyl)tetraphosphate + H2O <=> ATP + AMP (R00184, EC 3.6.1.17). Catalysed by bis(5'-nucleosidyl)-tetraphosphatase: P186_0995, P186_2212.
- ATP <=> 3',5'-Cyclic AMP. ATP <=> 3',5'-Cyclic AMP + Diphosphate (R00089, EC 4.6.1.1). Catalysed by adenylate cyclase, class 2: P186_2308.
- dATP <=> dADP. dATP + Pyruvate <=> dADP + Phosphoenolpyruvate (R01138, EC 2.7.1.40). Catalysed by pyruvate kinase: P186_2290.
- dADP <=> dAMP. ATP + dAMP <=> ADP + dADP (R01547, EC 2.7.4.3). Catalysed by adenylate kinase: P186_0041, P186_1574; adenylate kinase: P186_1558.
- dAMP <=> Deoxyadenosine. dAMP + H2O <=> Deoxyadenosine + Orthophosphate (R02088, EC 3.1.3.5). Catalysed by 5'/3'-nucleotidase: P186_0669, P186_1612.
- Hydrogen sulfide <=> Sulfur. Hydrogen sulfide + NAD+ <=> Sulfur + NADH + H+ (R10419, EC 1.8.1.18). Catalysed by CoA-dependent NAD(P)H sulfur oxidoreductase: P186_0499, P186_0715.
- Hydrogen sulfide <=> Sulfur. Hydrogen sulfide + NADP+ <=> Sulfur + NADPH + H+ (R10438, EC 1.8.1.18). Catalysed by CoA-dependent NAD(P)H sulfur oxidoreductase: P186_0499, P186_0715.
- 2-Oxobutanoate <=> Propanoyl-CoA. 2 Oxidized ferredoxin + 2-Oxobutanoate + CoA <=> 2 Reduced ferredoxin + Propanoyl-CoA + CO2 + 2 H+ (R01199, EC 1.2.7.1). Catalysed by pyruvate ferredoxin oxidoreductase alpha subunit: P186_1328, P186_2133, P186_2452; pyruvate ferredoxin oxidoreductase beta subunit: P186_1329, P186_2132, P186_2453; pyruvate ferredoxin oxidoreductase delta subunit: P186_1327, P186_2451; pyruvate ferredoxin oxidoreductase gamma subunit: P186_1326, P186_2134, P186_2450.
- D-Fructose 1-phosphate <=> Glycerone phosphate. D-Fructose 1-phosphate <=> Glycerone phosphate + D-Glyceraldehyde (R02568, EC 4.1.2.13). Catalysed by fructose 1,6-bisphosphate aldolase/phosphatase: P186_2393.
- beta-D-Glucose <=> beta-D-Glucose 6-phosphate. ATP + beta-D-Glucose <=> ADP + beta-D-Glucose 6-phosphate (R01600, EC 2.7.1.2). Catalysed by glucokinase: P186_0611.
- alpha-D-Glucose <=> Dextrin. Dextrin + H2O <=> D-Glucose + Dextrin (R01791, EC 3.2.1.3). Catalysed by glucoamylase: P186_1935.
- CMP <=> Cytidine. CMP + H2O <=> Cytidine + Orthophosphate (R00511, EC 3.1.3.5). Catalysed by 5'/3'-nucleotidase: P186_0669, P186_1612.
- Cytidine <=> Uridine. Cytidine + H2O <=> Uridine + Ammonia (R01878, EC 3.5.4.5). Catalysed by cytidine deaminase: P186_2272.
- CDP <=> CMP. ATP + CMP <=> ADP + CDP (R00512, EC 2.7.4.25). Catalysed by CMP/dCMP kinase: P186_1534.
- dCTP <=> dUTP. dCTP + H2O <=> dUTP + Ammonia (R02325, EC 3.5.4.13). Catalysed by dCTP deaminase: P186_0246.
- dUDP <=> dUMP. ATP + dUMP <=> ADP + dUDP (R02098, EC 2.7.4.9). Catalysed by dTMP kinase: P186_2407.
- D-Proline <=> 1-Pyrroline-2-carboxylate. D-Proline + Acceptor <=> 1-Pyrroline-2-carboxylate + Reduced acceptor (R09496, EC 1.5.99.13). Catalysed by D-proline dehydrogenase: P186_0365.
- L-Serine <=> 5,10-Methylenetetrahydromethanopterin. L-Serine + 5,6,7,8-Tetrahydromethanopterin <=> 5,10-Methylenetetrahydromethanopterin + Glycine + H2O (R09099, EC 2.1.2.1). Catalysed by glycine hydroxymethyltransferase: P186_2275.
- Heme <=> Heme O. Heme + H2O + trans,trans-Farnesyl diphosphate <=> Heme O + Diphosphate (R07411, EC 2.5.1.141). Catalysed by heme o synthase: P186_0749.
- Hydroxyproline <=> L-1-Pyrroline-3-hydroxy-5-carboxylate. Hydroxyproline + NAD+ <=> L-1-Pyrroline-3-hydroxy-5-carboxylate + NADH + H+ (R03291, EC 1.5.1.2). Catalysed by pyrroline-5-carboxylate reductase: P186_0178.
- Hydroxyproline <=> L-1-Pyrroline-3-hydroxy-5-carboxylate. Hydroxyproline + NADP+ <=> L-1-Pyrroline-3-hydroxy-5-carboxylate + NADPH + H+ (R03293, EC 1.5.1.2). Catalysed by pyrroline-5-carboxylate reductase: P186_0178.
- UMP <=> Uridine. UMP + H2O <=> Uridine + Orthophosphate (R00963, EC 3.1.3.5). Catalysed by 5'/3'-nucleotidase: P186_0669, P186_1612.
- UMP <=> Uracil. UMP + Diphosphate <=> Uracil + 5-Phospho-alpha-D-ribose 1-diphosphate (R00966, EC 2.4.2.9). Catalysed by uracil phosphoribosyltransferase: P186_2873.
- Riboflavin <=> FMN. CTP + Riboflavin <=> CDP + FMN (R08574, EC 2.7.1.161). Catalysed by riboflavin kinase, archaea type: P186_0396.
- Thiamin diphosphate <=> Thiamin monophosphate. Thiamin diphosphate + H2O <=> Thiamin monophosphate + Orthophosphate (R00615, EC 3.6.1.15). Catalysed by nucleoside-triphosphatase: P186_1317.
- Thiamin diphosphate <=> Thiamin triphosphate. Thiamin diphosphate + ADP <=> Thiamin triphosphate + AMP (R11319, EC 2.7.4.3). Catalysed by adenylate kinase: P186_0041, P186_1574.
- Inositol 1-phosphate <=> myo-Inositol. Inositol 1-phosphate + H2O <=> myo-Inositol + Orthophosphate (R01185, EC 3.1.3.25). Catalysed by myo-inositol-1(or 4)-monophosphatase: P186_1466, P186_1896.
- Links Menaquinol and Menaquinone. 2 Menaquinol + Oxygen + n H+ <=> 2 Menaquinone + 2 H2O + n H+ (R09492, EC 7.1.1.5). Catalysed by cytochrome aa3-600 menaquinol oxidase subunit II: P186_0766.
- 2-Polyprenyl-6-methoxy-1,4-benzoquinone <=> 2-Polyprenyl-3-methyl-6-methoxy-1,4-benzoquinone. 2-Polyprenyl-6-methoxy-1,4-benzoquinone + S-Adenosyl-L-methionine <=> 2-Polyprenyl-3-methyl-6-methoxy-1,4-benzoquinone + S-Adenosyl-L-homocysteine (R08774). Catalysed by demethylmenaquinone methyltransferase / 2-methoxy-6-polyprenyl-1,4-benzoquinol methylase: P186_0589.
- Links Ubiquinol and Ubiquinone. 2 Ubiquinol + Oxygen + 4 H+ <=> 2 Ubiquinone + 2 H2O + 4 H+ (R11325, EC 7.1.1.7). Catalysed by cytochrome bd ubiquinol oxidase subunit I: P186_2658, P186_2659.
- Sucrose <=> D-Glucose + D-Fructose. Sucrose + H2O <=> D-Fructose + D-Glucose (R00801, EC 3.2.1.20). Catalysed by alpha-glucosidase: P186_0210.
- D-Glucose + ADP-glucose <=> alpha,alpha-Trehalose. ADP-glucose + D-Glucose <=> alpha,alpha-Trehalose + ADP (R08946, EC 2.4.1.245). Catalysed by trehalose synthase: P186_2621.
- UDP-glucose <=> alpha,alpha'-Trehalose 6-phosphate. UDP-glucose + alpha-D-Glucose 6-phosphate <=> UDP + alpha,alpha'-Trehalose 6-phosphate (R02737, EC 2.4.1.15). Catalysed by trehalose 6-phosphate synthase/phosphatase: P186_0820.
- alpha,alpha'-Trehalose 6-phosphate <=> alpha,alpha-Trehalose. alpha,alpha'-Trehalose 6-phosphate + H2O <=> alpha,alpha-Trehalose + Orthophosphate (R02778, EC 3.1.3.12). Catalysed by trehalose 6-phosphate synthase/phosphatase: P186_0820.
- Cellobiose <=> D-Glucose. Cellobiose + H2O <=> 2 D-Glucose (R00306, EC 3.2.1.21). Catalysed by beta-glucosidase: P186_0066.
- Cellodextrin <=> Cellobiose. Cellodextrin + (n-2) H2O <=> (n-2) D-Glucose + Cellobiose (R02887, EC 3.2.1.21). Catalysed by beta-glucosidase: P186_0066.
- beta-D-Glucoside <=> D-Glucose. beta-D-Glucoside + H2O <=> D-Glucose + ROH (R03527, EC 3.2.1.21). Catalysed by beta-glucosidase: P186_0066.
- UDP-glucose <=> alpha,alpha-Trehalose. UDP-glucose + D-Glucose <=> alpha,alpha-Trehalose + UDP (R11306, EC 2.4.1.245). Catalysed by trehalose synthase: P186_2621.
- D-Glucuronolactone <=> D-Glucarate. D-Glucuronolactone + NAD+ + 2 H2O <=> D-Glucarate + NADH + H+ (R02957, EC 1.2.1.3). Catalysed by aldehyde dehydrogenase (NAD+): P186_1147.
- O-Succinyl-L-homoserine <=> 2-Oxobutanoate. O-Succinyl-L-homoserine + H2O <=> 2-Oxobutanoate + Succinate + Ammonia (R00999, EC 2.5.1.48). Catalysed by cystathionine gamma-synthase: P186_1184.
- O-Succinyl-L-homoserine <=> L-Homocysteine. O-Succinyl-L-homoserine + Hydrogen sulfide <=> L-Homocysteine + Succinate (R01288, EC 2.5.1.48). Catalysed by cystathionine gamma-synthase: P186_1184.
- Indole-3-acetaldehyde <=> Indole-3-acetate. Indole-3-acetaldehyde + NAD+ + H2O <=> Indole-3-acetate + NADH + H+ (R02678, EC 1.2.1.3). Catalysed by aldehyde dehydrogenase (NAD+): P186_1147.
- Nicotinate D-ribonucleotide <=> Nicotinate. Nicotinate D-ribonucleotide + Diphosphate + ADP + Orthophosphate <=> Nicotinate + 5-Phospho-alpha-D-ribose 1-diphosphate + ATP + H2O + H+ (R01724, EC 6.3.4.21). Catalysed by nicotinate phosphoribosyltransferase: P186_1543.
- Nicotinate D-ribonucleotide <=> Nicotinate D-ribonucleoside. Nicotinate D-ribonucleotide + H2O <=> Nicotinate D-ribonucleoside + Orthophosphate (R03346, EC 3.1.3.5). Catalysed by 5'/3'-nucleotidase: P186_0669, P186_1612.
- NAD+ <=> NADP+. ATP + NAD+ <=> ADP + NADP+ (R00104, EC 2.7.1.23). Catalysed by NAD+ kinase: P186_2142.
- NAD+ <=> Nicotinamide. NAD+ + Histone N6-acetyl-L-lysine + H2O <=> Nicotinamide + Histone-L-lysine + O-Acetyl-ADP-ribose + H+ (R10633, EC 2.3.1.286). Catalysed by NAD-dependent protein deacetylase/lipoamidase: P186_0659, P186_1569.
- NAD+ <=> Nicotinamide. NAD+ + Protein N6-acetyl-L-lysine + H2O <=> Nicotinamide + Protein lysine + O-Acetyl-ADP-ribose + H+ (R10634, EC 2.3.1.286). Catalysed by NAD-dependent protein deacetylase/lipoamidase: P186_0659, P186_1569.
- dGDP <=> dGTP. dGTP + Pyruvate <=> dGDP + Phosphoenolpyruvate (R01858, EC 2.7.1.40). Catalysed by pyruvate kinase: P186_2290.
- dCDP <=> dCMP. ATP + dCMP <=> ADP + dCDP (R01665, EC 2.7.4.25). Catalysed by CMP/dCMP kinase: P186_1534.
- 2,3-Dihydroxytoluene <=> 2-Hydroxy-6-keto-2,4-heptadienoate. 2,3-Dihydroxytoluene + Oxygen <=> 2-Hydroxy-6-keto-2,4-heptadienoate (R04089, EC 1.13.11.2). Catalysed by catechol 2,3-dioxygenase: P186_1887.
- Formate <=> CO2. Formate + NAD+ <=> H+ + CO2 + NADH (R00519, EC 1.17.1.9). Catalysed by formate dehydrogenase major subunit: P186_1645; formate dehydrogenase iron-sulfur subunit: P186_1646, P186_1672; formate dehydrogenase subunit gamma: P186_1647, P186_2717.
- Indole <=> L-Tryptophan. L-Serine + Indole <=> L-Tryptophan + H2O (R00674, EC 4.2.1.20). Catalysed by tryptophan synthase alpha chain: P186_1158; tryptophan synthase beta chain: P186_1040, P186_1154.
- Thiamine <=> 5-(2-Hydroxyethyl)-4-methylthiazole + 4-Amino-5-hydroxymethyl-2-methylpyrimidine. Thiamine + H2O <=> 4-Amino-5-hydroxymethyl-2-methylpyrimidine + 5-(2-Hydroxyethyl)-4-methylthiazole + H+ (R02133, EC 3.5.99.2). Catalysed by thiaminase (transcriptional activator TenA): P186_0930.
- 4-Amino-5-aminomethyl-2-methylpyrimidine <=> 4-Amino-5-hydroxymethyl-2-methylpyrimidine. 4-Amino-5-aminomethyl-2-methylpyrimidine + H2O <=> 4-Amino-5-hydroxymethyl-2-methylpyrimidine + Ammonia (R09993, EC 3.5.99.2). Catalysed by thiaminase (transcriptional activator TenA): P186_0930.
- Thymidine <=> dTMP. ATP + Thymidine <=> ADP + dTMP (R01567, EC 2.7.1.21). Catalysed by thymidine kinase: P186_1163.
- Thymidine <=> dTMP. dTMP + H2O <=> Thymidine + Orthophosphate (R01569, EC 3.1.3.5). Catalysed by 5'/3'-nucleotidase: P186_0669, P186_1612.
- 3-Oxopimeloyl-CoA <=> Glutaryl-CoA. 3-Oxopimeloyl-CoA + CoA <=> Glutaryl-CoA + Acetyl-CoA (R05586, EC 2.3.1.16). Catalysed by acetyl-CoA acyltransferase: P186_0831.
- HCO3- <=> CO2. HCO3- + H+ <=> CO2 + H2O (R10092, EC 4.2.1.1). Catalysed by carbonic anhydrase: P186_1721.
- Starch <=> alpha-D-Glucose. Starch + H2O <=> D-Glucose + Starch (R01790, EC 3.2.1.3). Catalysed by glucoamylase: P186_1935.
- Starch <=> Dextrin. Starch <=> Dextrin + Maltose (R02112, EC 3.2.1.1). Catalysed by alpha-amylase: P186_0604.
- Maltodextrin <=> Maltose. Maltodextrin + H2O <=> Maltose (R11262, EC 3.2.1.1). Catalysed by alpha-amylase: P186_0604.
- Maltose <=> D-Glucose. Maltose + H2O <=> 2 D-Glucose (R00028, EC 3.2.1.20). Catalysed by alpha-glucosidase: P186_0210.
- Maltose <=> D-Glucose. Amylose + n D-Glucose <=> n Maltose (R05196, EC 2.4.1.25). Catalysed by 4-alpha-glucanotransferase: P186_2573.
- 4a-Hydroxytetrahydrobiopterin <=> Dihydrobiopterin. 4a-Hydroxytetrahydrobiopterin <=> Dihydrobiopterin + H2O (R04734, EC 4.2.1.96). Catalysed by 4a-hydroxytetrahydrobiopterin dehydratase: P186_1794.
- Naringenin <=> Naringenin 7-O-beta-D-glucoside. Naringenin 7-O-beta-D-glucoside + H2O <=> Naringenin + beta-D-Glucose (R13081, EC 3.2.1.21). Catalysed by beta-glucosidase: P186_0066.
- (S)-4-Hydroxymandelonitrile <=> Dhurrin. Dhurrin + H2O <=> (S)-4-Hydroxymandelonitrile + beta-D-Glucose (R10035, EC 3.2.1.21). Catalysed by beta-glucosidase: P186_0066.
- Reduced FMN <=> FMN. Reduced FMN + NADP+ <=> FMN + NADPH + H+ (R05706, EC 1.5.1.38). Catalysed by FMN reductase (NADPH): P186_0541.
- Reduced FMN <=> Prenylated FMNH2. Dimethylallyl phosphate + Reduced FMN <=> Prenylated FMNH2 + Orthophosphate (R11225, EC 2.5.1.129). Catalysed by flavin prenyltransferase: P186_2752.
- Molybdoenzyme molybdenum cofactor <=> Guanylyl molybdenum cofactor. Molybdoenzyme molybdenum cofactor + GTP <=> Guanylyl molybdenum cofactor + Diphosphate (R11581, EC 2.7.7.77). Catalysed by molybdenum cofactor guanylyltransferase: P186_0616.
- Molybdoenzyme molybdenum cofactor <=> Cytidylyl molybdenum cofactor. Molybdoenzyme molybdenum cofactor + CTP <=> Cytidylyl molybdenum cofactor + Diphosphate (R11582, EC 2.7.7.76). Catalysed by molybdenum cofactor cytidylyltransferase: P186_0189.
- Propanoate <=> Propanoyl-CoA. ATP + Propanoate + CoA <=> ADP + Orthophosphate + Propanoyl-CoA (R00920, EC 6.2.1.13). Catalysed by acetate---CoA ligase (ADP-forming) subunit alpha: P186_1623; acetate---CoA ligase (ADP-forming) subunit beta: P186_1420.
- Propanoate <=> Propanoyl-CoA. ATP + Propanoate + CoA <=> AMP + Diphosphate + Propanoyl-CoA (R00925, EC 6.2.1.1). Catalysed by acetyl-CoA synthetase: P186_1135, P186_1662.
- Propanoate <=> Propanoyl-CoA. Acetyl-CoA + Propanoate <=> Acetate + Propanoyl-CoA (R00928, EC 2.8.3.1). Catalysed by propionate CoA-transferase: P186_1700.
- myo-Inositol 4-phosphate <=> myo-Inositol. myo-Inositol 4-phosphate + H2O <=> myo-Inositol + Orthophosphate (R01186, EC 3.1.3.25). Catalysed by myo-inositol-1(or 4)-monophosphatase: P186_1466, P186_1896.
- 4-Aminobutyraldehyde <=> 4-Aminobutanoate. 4-Aminobutyraldehyde + NADP+ + H2O <=> 4-Aminobutanoate + NADPH + H+ (R01986, EC 1.2.1.3). Catalysed by aldehyde dehydrogenase (NAD+): P186_1147.
- 4-Aminobutyraldehyde <=> 4-Aminobutanoate. 4-Aminobutyraldehyde + NAD+ + H2O <=> 4-Aminobutanoate + NADH + H+ (R02549, EC 1.2.1.3). Catalysed by aldehyde dehydrogenase (NAD+): P186_1147.
- 3,4-Dihydroxymandelaldehyde <=> 3,4-Dihydroxyphenylethyleneglycol. 3,4-Dihydroxyphenylethyleneglycol + NAD+ <=> 3,4-Dihydroxymandelaldehyde + NADH + H+ (R04880, EC 1.1.1.1). Catalysed by alcohol dehydrogenase, propanol-preferring: P186_1592.
- Creatinine <=> Creatine. Creatinine + H2O <=> Creatine (R01884, EC 3.5.2.10). Catalysed by creatinine amidohydrolase: P186_1549, P186_1778.
- N-Methylhydantoin <=> N-Carbamoylsarcosine. ATP + N-Methylhydantoin + 2 H2O <=> ADP + Orthophosphate + N-Carbamoylsarcosine (R03187, EC 3.5.2.14). Catalysed by N-methylhydantoinase A: P186_0262; N-methylhydantoinase B: P186_0261.
- 4-Deoxy-L-threo-hex-4-enopyranuronate <=> 5-Dehydro-4-deoxy-D-glucuronate (R13196, EC 4.2.99.25). Catalysed by unsaturated pyranuronate lyase: P186_1741.
- D-Glucose 6-phosphate <=> D-Glucose. ATP + D-Glucose <=> ADP + D-Glucose 6-phosphate (R00299, EC 2.7.1.2). Catalysed by glucokinase: P186_0611.
- D-Glucose 6-phosphate <=> D-Fructose 6-phosphate (R00771, EC 5.3.1.9). Catalysed by glucose/mannose-6-phosphate isomerase: P186_2875.
- D-Glucose 6-phosphate <=> 1D-myo-Inositol 3-phosphate (R07324, EC 5.5.1.4). Catalysed by myo-inositol-1-phosphate synthase: P186_0085.
- Glutathione <=> Cys-Gly. Glutathione + H2O <=> Cys-Gly + L-Glutamate (R00494, EC 3.4.19.13). Catalysed by gamma-glutamyltranspeptidase / glutathione hydrolase: P186_1258.
- Cys-Gly <=> Glycine + L-Cysteine. Cys-Gly + H2O <=> L-Cysteine + Glycine (R00899, EC 3.4.11.2). Catalysed by aminopeptidase N: P186_2872.
- Glutathione <=> (5-L-Glutamyl)-L-amino acid. Glutathione + L-Amino acid <=> Cys-Gly + (5-L-Glutamyl)-L-amino acid (R01262, EC 2.3.2.2). Catalysed by gamma-glutamyltranspeptidase / glutathione hydrolase: P186_1258.
- R-S-Glutathione <=> R-S-Cysteinylglycine. R-S-Glutathione + H2O <=> R-S-Cysteinylglycine + L-Glutamate (R03916, EC 2.3.2.2). Catalysed by gamma-glutamyltranspeptidase / glutathione hydrolase: P186_1258.
- R-S-Cysteinylglycine <=> S-Substituted L-cysteine. R-S-Cysteinylglycine + H2O <=> S-Substituted L-cysteine + Glycine (R04951, EC 3.4.11.2). Catalysed by aminopeptidase N: P186_2872.
- L-Fuculose 1-phosphate <=> Glycerone phosphate. L-Fuculose 1-phosphate <=> Glycerone phosphate + (S)-Lactaldehyde (R02262, EC 4.1.2.17). Catalysed by L-fuculose-phosphate aldolase: P186_0397.
- Trithionate <=> HSO3-. Trithionate + HO- + NAD+ + 2 H2O <=> 3 HSO3- + NADH + H+ (R00295, EC 1.8.1.22). Catalysed by dissimilatory sulfite reductase alpha subunit: P186_1806, P186_1813; dissimilatory sulfite reductase beta subunit: P186_1805, P186_1814.
- L-Asparagine <=> L-Aspartate. L-Asparagine + H2O <=> L-Aspartate + Ammonia (R00485, EC 3.5.1.1). Catalysed by L-asparaginase / beta-aspartyl-peptidase: P186_0491.
- Formamide <=> Ammonia. Formamide + H2O <=> Formate + Ammonia (R00524, EC 3.5.1.49). Catalysed by formamidase: P186_1386.
- L-Asparagine <=> L-Aspartate. ATP + L-Aspartate + L-Glutamine + H2O <=> AMP + Diphosphate + L-Asparagine + L-Glutamate (R00578, EC 6.3.5.4). Catalysed by asparagine synthase (glutamine-hydrolysing): P186_1703.
- ITP <=> IDP. ITP + H2O <=> IDP + Orthophosphate (R00719, EC 3.6.1.73). Catalysed by inosine/xanthosine triphosphatase: P186_1734.
- ITP <=> IMP. ITP + H2O <=> IMP + Diphosphate (R00720, EC 3.6.1.66). Catalysed by XTP/dITP diphosphohydrolase: P186_0503.
- ITP <=> IDP. ATP + IDP <=> ADP + ITP (R00722, EC 2.7.4.6). Catalysed by nucleoside-diphosphate kinase: P186_2858.
- Ethanol <=> Acetaldehyde. Ethanol + NAD+ <=> Acetaldehyde + NADH + H+ (R00754, EC 1.1.1.1). Catalysed by alcohol dehydrogenase, propanol-preferring: P186_1592.
- P1,P4-Bis(5'-uridyl) tetraphosphate <=> UTP. P1,P4-Bis(5'-uridyl) tetraphosphate + H2O <=> UTP + UMP (R00969, EC 3.6.1.17). Catalysed by bis(5'-nucleosidyl)-tetraphosphatase: P186_0995, P186_2212.
- Dolichyl phosphate D-mannose <=> GDP-mannose + Dolichyl phosphate. GDP-mannose + Dolichyl phosphate <=> GDP + Dolichyl phosphate D-mannose (R01009, EC 2.4.1.83). Catalysed by dolichol-phosphate mannosyltransferase: P186_2853.
- ADP-ribose <=> D-Ribose 5-phosphate. ADP-ribose + H2O <=> AMP + D-Ribose 5-phosphate (R01054, EC 3.6.1.13, 3.6.1.-). Catalysed by ADP-ribose diphosphatase: P186_1892, P186_2082.
- P1,P4-Bis(5'-guanosyl) tetraphosphate <=> GTP. P1,P4-Bis(5'-guanosyl) tetraphosphate + H2O <=> GTP + GMP (R01232, EC 3.6.1.17). Catalysed by bis(5'-nucleosidyl)-tetraphosphatase: P186_0995, P186_2212.
- Deoxycytidine <=> dCMP. dCMP + H2O <=> Deoxycytidine + Orthophosphate (R01664, EC 3.1.3.5). Catalysed by 5'/3'-nucleotidase: P186_0669, P186_1612.
- O-Acetyl-L-homoserine <=> L-Homocysteine. O-Acetyl-L-homoserine + Thiosulfate + Thioredoxin + H+ <=> L-Homocysteine + Sulfite + Thioredoxin disulfide + Acetate (R02026). Catalysed by cystathionine gamma-synthase: P186_1184.
- Imidazole-4-acetaldehyde <=> Imidazole-4-acetate. Imidazole-4-acetaldehyde + NAD+ + H2O <=> Imidazole-4-acetate + NADH + H+ (R04065, EC 1.2.1.3). Catalysed by aldehyde dehydrogenase (NAD+): P186_1147.
- Nicotinamide-beta-riboside <=> Nicotinamide D-ribonucleotide. Nicotinamide D-ribonucleotide + H2O <=> Nicotinamide-beta-riboside + Orthophosphate (R02323, EC 3.1.3.5). Catalysed by 5'/3'-nucleotidase: P186_0669, P186_1612.
- Nicotinamide D-ribonucleotide <=> NAD+. ATP + Nicotinamide D-ribonucleotide <=> Diphosphate + NAD+ (R00137, EC 2.7.7.1). Catalysed by nicotinamide-nucleotide adenylyltransferase: P186_0532, P186_2728.
- Deoxycytidine <=> Deoxyuridine. Deoxycytidine + H2O <=> Deoxyuridine + Ammonia (R02485, EC 3.5.4.5). Catalysed by cytidine deaminase: P186_2272.
- Deoxyuridine <=> dUMP. ATP + Deoxyuridine <=> ADP + dUMP (R02099, EC 2.7.1.21). Catalysed by thymidine kinase: P186_1163.
- Deoxyuridine <=> dUMP. dUMP + H2O <=> Deoxyuridine + Orthophosphate (R02102, EC 3.1.3.5). Catalysed by 5'/3'-nucleotidase: P186_0669, P186_1612.
- Deoxyuridine <=> Uracil. Deoxyuridine + Orthophosphate <=> Uracil + 2-Deoxy-D-ribose 1-phosphate (R02484, EC 2.4.2.3). Catalysed by uridine phosphorylase: P186_1442.
- beta-D-Fructose 6-phosphate <=> alpha-D-Glucose 6-phosphate. alpha-D-Glucose 6-phosphate <=> beta-D-Fructose 6-phosphate (R02740, EC 5.3.1.9). Catalysed by glucose/mannose-6-phosphate isomerase: P186_2875.
- 2-Deoxy-D-ribose 5-phosphate <=> D-Glyceraldehyde 3-phosphate. 2-Deoxy-D-ribose 5-phosphate <=> D-Glyceraldehyde 3-phosphate + Acetaldehyde (R01066, EC 4.1.2.4). Catalysed by deoxyribose-phosphate aldolase: P186_2597.
- 3-Oxoacyl-[acyl-carrier protein] <=> (3R)-3-Hydroxyacyl-[acyl-carrier protein]. (3R)-3-Hydroxyacyl-[acyl-carrier protein] + NADP+ <=> 3-Oxoacyl-[acyl-carrier protein] + NADPH + H+ (R02767, EC 1.1.1.100). Catalysed by 3-oxoacyl-[acyl-carrier protein] reductase: P186_0363, P186_1698, P186_2274.
- P1,P4-Bis(5'-xanthosyl) tetraphosphate <=> XTP. P1,P4-Bis(5'-xanthosyl) tetraphosphate + H2O <=> XTP + Xanthosine 5'-phosphate (R02805, EC 3.6.1.17). Catalysed by bis(5'-nucleosidyl)-tetraphosphatase: P186_0995, P186_2212.
- XTP <=> Xanthosine 5'-phosphate. XTP + H2O <=> Xanthosine 5'-phosphate + Diphosphate (R02720, EC 3.6.1.66). Catalysed by XTP/dITP diphosphohydrolase: P186_0503.
- Vinylacetyl-CoA <=> Crotonoyl-CoA (R03031, EC 5.3.3.3). Catalysed by 4-hydroxybutyryl-CoA dehydratase / vinylacetyl-CoA-Delta-isomerase: P186_0718.
- O-Acetyl-L-homoserine <=> L-Cystathionine. O-Acetyl-L-homoserine + L-Cysteine <=> L-Cystathionine + Acetate (R03217, EC 2.5.1.48). Catalysed by cystathionine gamma-synthase: P186_1184.
- 4-Trimethylammoniobutanal <=> 4-Trimethylammoniobutanoate. 4-Trimethylammoniobutanal + NAD+ + H2O <=> 4-Trimethylammoniobutanoate + NADH + H+ (R03283, EC 1.2.1.3). Catalysed by aldehyde dehydrogenase (NAD+): P186_1147.
- 3'-AMP <=> Adenosine. 3'-AMP + H2O <=> Adenosine + Orthophosphate (R01562, EC 3.1.3.6). Catalysed by 5'/3'-nucleotidase: P186_0669, P186_1612.
- 3'-UMP <=> Uridine. 3'-UMP + H2O <=> Uridine + Orthophosphate (R01877, EC 3.1.3.6). Catalysed by 5'/3'-nucleotidase: P186_0669, P186_1612.
- Carbamate <=> Carbamoyl phosphate. ATP + Carbamate <=> ADP + Carbamoyl phosphate (R01395, EC 2.7.2.2, 6.3.5.5). Catalysed by carbamate kinase: P186_2850; carbamoyl-phosphate synthase large subunit: P186_2396; carbamoyl-phosphate synthase small subunit: P186_2395.
- Glutaminyl-tRNA <=> L-Glutamyl-tRNA(Gln). Glutaminyl-tRNA + L-Glutamate + Orthophosphate + ADP <=> L-Glutamyl-tRNA(Gln) + L-Glutamine + ATP + H2O (R03905, EC 6.3.5.7). Catalysed by aspartyl-tRNA(Asn)/glutamyl-tRNA(Gln) amidotransferase subunit A: P186_2822; glutamyl-tRNA(Gln) amidotransferase subunit E: P186_1530; glutamyl-tRNA(Gln) amidotransferase subunit D: P186_2433.
- 3'-CMP <=> Cytidine. 3'-CMP + H2O <=> Cytidine + Orthophosphate (R02370, EC 3.1.3.6). Catalysed by 5'/3'-nucleotidase: P186_0669, P186_1612.
- 5-Hydroxyindoleacetaldehyde <=> 5-Hydroxyindoleacetate. 5-Hydroxyindoleacetaldehyde + NAD+ + H2O <=> 5-Hydroxyindoleacetate + H+ + NADH (R04903, EC 1.2.1.3). Catalysed by aldehyde dehydrogenase (NAD+): P186_1147.
- L-Selenocysteine <=> L-Selenocystathionine. O-Phosphorylhomoserine + L-Selenocysteine <=> L-Selenocystathionine + Orthophosphate (R04944, EC 2.5.1.48). Catalysed by cystathionine gamma-synthase: P186_1184.
- Selenohomocysteine <=> L-Selenomethionine. Selenohomocysteine + 5-Methyltetrahydropteroyltri-L-glutamate <=> L-Selenomethionine + Tetrahydropteroyltri-L-glutamate (R09365, EC 2.1.1.14). Catalysed by 5-methyltetrahydropteroyltriglutamate--homocysteine methyltransferase: P186_0832.
- L-Selenomethionine <=> Selenomethionyl-tRNA(Met). ATP + L-Selenomethionine + tRNA(Met) <=> AMP + Diphosphate + Selenomethionyl-tRNA(Met) (R04773, EC 6.1.1.10). Catalysed by methionyl-tRNA synthetase: P186_1584.
- L-Selenocysteine <=> L-Selenocystathionine. O-Succinyl-L-homoserine + L-Selenocysteine <=> L-Selenocystathionine + Succinate (R04946, EC 2.5.1.48). Catalysed by cystathionine gamma-synthase: P186_1184.
- Guanosine 3'-phosphate <=> Guanosine. Guanosine 3'-phosphate + H2O <=> Guanosine + Orthophosphate (R02148, EC 3.1.3.6). Catalysed by 5'/3'-nucleotidase: P186_0669, P186_1612.
- trans-3-Chloroacrylic acid <=> trans-3-Chloroallyl aldehyde. trans-3-Chloroallyl aldehyde + H2O <=> trans-3-Chloroacrylic acid + 2 H+ (R05237, EC 1.2.1.3). Catalysed by aldehyde dehydrogenase (NAD+): P186_1147.
- trans-3-Chloroallyl aldehyde <=> trans-3-Chloro-2-propene-1-ol. trans-3-Chloro-2-propene-1-ol + NAD+ <=> trans-3-Chloroallyl aldehyde + NADH + H+ (R05233, EC 1.1.1.1). Catalysed by alcohol dehydrogenase, propanol-preferring: P186_1592.
- cis-3-Chloroacrylic acid <=> cis-3-Chloroallyl aldehyde. cis-3-Chloroallyl aldehyde + H2O <=> cis-3-Chloroacrylic acid + 2 H+ (R05238, EC 1.2.1.3). Catalysed by aldehyde dehydrogenase (NAD+): P186_1147.
- cis-3-Chloroallyl aldehyde <=> cis-3-Chloro-2-propene-1-ol. cis-3-Chloro-2-propene-1-ol + NAD+ <=> cis-3-Chloroallyl aldehyde + NADH + H+ (R05234, EC 1.1.1.1). Catalysed by alcohol dehydrogenase, propanol-preferring: P186_1592.
- Chloroacetic acid <=> Chloroacetaldehyde. Chloroacetaldehyde + NAD+ + H2O <=> Chloroacetic acid + NADH + H+ (R05286, EC 1.2.1.3). Catalysed by aldehyde dehydrogenase (NAD+): P186_1147.
- Chloroacetic acid <=> Glycolate. Chloroacetic acid + H2O <=> Glycolate + Hydrochloric acid (R05287, EC 3.8.1.2). Catalysed by 2-haloacid dehalogenase: P186_2705.
- 4-Chlorocatechol <=> 5-Chloro-2-hydroxymuconic semialdehyde. 4-Chlorocatechol + Oxygen <=> 5-Chloro-2-hydroxymuconic semialdehyde (R05406, EC 1.13.11.2). Catalysed by catechol 2,3-dioxygenase: P186_1887.
- Linamarin <=> Acetone cyanohydrin. Linamarin + H2O <=> Acetone cyanohydrin + beta-D-Glucose (R10040, EC 3.2.1.21). Catalysed by beta-glucosidase: P186_0066.
- (S)-2-Aminobutanoate <=> 2-Oxobutanoate. (S)-2-Aminobutanoate + 2-Oxoglutarate <=> 2-Oxobutanoate + L-Glutamate (R10991, EC 2.6.1.42). Catalysed by branched-chain amino acid aminotransferase: P186_1313.
- Daidzin <=> Daidzein. Daidzin + H2O <=> Daidzein + beta-D-Glucose (R13051, EC 3.2.1.21). Catalysed by beta-glucosidase: P186_0066.

Other genes on the map:
- P186_2176: V-type ATP synthase subunit A [K02117; EC 7.1.2.2, 7.2.2.1]
- P186_2525: V-type ATP synthase subunit B [K02118]
- P186_2246: H+-transporting ATP synthase subunit C [K02119]
- P186_2249: V-type ATPase, D subunit [K02120]
- P186_2175: H+-transporting two-sector ATPase, E subunit [K02121]
- P186_2174: H+-transporting ATP synthase subunit F (atpF) [K02122]
- P186_0090: H+-transporting ATP synthase subunit I (atpI), conjectural [K02123]
- P186_2247: hypothetical protein [K02124]
- P186_0738: Cytochrome-c oxidase [K02274; EC 7.1.1.9]
- P186_0739: cytochrome c oxidase, subunit II [K02275; EC 7.1.1.9]
- P186_1931: Alcohol dehydrogenase GroES domain protein [K22969; EC 1.1.1.47]
- P186_0767: cytochrome C oxidase subunit I/III [K24011; EC 7.1.1.4]

This pathway is Metabolic pathways - Pyrobaculum ferrireducens.
KEGG pathway pyr01100

Modules complete in this genome:
- Valine/isoleucine biosynthesis, pyruvate => valine / 2-oxobutanoate => isoleucine (M00019)
- Shikimate pathway, phosphoenolpyruvate + erythrose-4P => chorismate (M00022)
- Tryptophan biosynthesis, chorismate => tryptophan (M00023)
- C10-C20 isoprenoid biosynthesis, bacteria (M00364)
- C10-C20 isoprenoid biosynthesis, archaea (M00365)
- Lysine biosynthesis, mediated by LysW, 2-aminoadipate => lysine (M00031)
- Adenine ribonucleotide biosynthesis, IMP => ADP,ATP (M00049)
- De novo pyrimidine biosynthesis, glutamine (+ PRPP) => UMP (M00051)
- Pyrimidine ribonucleotide biosynthesis, UMP => UDP/UTP,CDP/CTP (M00052)
- Non-phosphorylative Entner-Doudoroff pathway, gluconate/galactonate => glycerate (M00309)
- beta-Oxidation, acyl-CoA synthesis (M00086)
- Dicarboxylate-hydroxybutyrate cycle (M00374)
- Succinate dehydrogenase, prokaryotes (M00149)
- Citrate cycle, first carbon oxidation, oxaloacetate => 2-oxoglutarate (M00010)
- Citrate cycle, second carbon oxidation, 2-oxoglutarate => oxaloacetate (M00011)
- Glycolysis, core module involving three-carbon compounds (M00002)
- PRPP biosynthesis, ribose-5P => PRPP (M00005)
- Citrate cycle (TCA cycle, Krebs cycle) (M00009)
- Threonine biosynthesis, aspartate => homoserine => threonine (M00018)
- Ornithine biosynthesis, mediated by LysW, glutamate => ornithine (M00763)
- UDP-Gal biosynthesis, Gal => UDP-Gal (M00554)
- Isoleucine biosynthesis, threonine => 2-oxobutanoate => isoleucine (M00570)
- Pentose phosphate pathway, archaea, fructose-6P => ribose-5P (M00580)
- Leucine biosynthesis, 2-oxoisovalerate => 2-oxoisocaproate (M00432)
- CAM (Crassulacean acid metabolism), dark (M00168)
- Pyruvate oxidation, pyruvate => acetyl-CoA (M00307)
- Arginine biosynthesis, ornithine => arginine (M00844)
- Lipoic acid biosynthesis, plants and bacteria, octanoyl-ACP => dihydrolipoyl-E2/H (M00881)
- Molybdenum cofactor biosynthesis, GTP => molybdenum cofactor (M00880)
- Coenzyme A biosynthesis, archaea, 2-oxoisovalerate => 4-phosphopantoate => CoA (M00914)
- Pyridoxal phosphate biosynthesis, R5P + glyceraldehyde-3P + glutamine => pyridoxal-P (M00916)
- UDP-ManNAcA biosynthesis, UDP-GlcNAc => UDP-ManNAcA (M01014)
- Methylcitrate cycle (M00982)
- GDP-Man biosynthesis, Fru-6P => GDP-Man (M01000)
- Sulfur reduction, sulfur => sulfide (M00986)

Related pathways:
- Glycolysis / Gluconeogenesis; Citrate cycle (TCA cycle); Pentose phosphate pathway; Pentose and glucuronate interconversions; Fructose and mannose metabolism; Galactose metabolism; Fatty acid biosynthesis; Fatty acid degradation; Ubiquinone and other terpenoid-quinone biosynthesis; Oxidative phosphorylation; Arginine biosynthesis; Purine metabolism; Pyrimidine metabolism; Alanine, aspartate and glutamate metabolism; Glycine, serine and threonine metabolism; Monobactam biosynthesis; Cysteine and methionine metabolism; Valine, leucine and isoleucine degradation; Valine, leucine and isoleucine biosynthesis; Lysine biosynthesis; Lysine degradation; Arginine and proline metabolism; Histidine metabolism; Tyrosine metabolism; Phenylalanine metabolism; Chlorocyclohexane and chlorobenzene degradation; Benzoate degradation; Tryptophan metabolism; Phenylalanine, tyrosine and tryptophan biosynthesis; Novobiocin biosynthesis; beta-Alanine metabolism; Taurine and hypotaurine metabolism; Selenocompound metabolism; Cyanoamino acid metabolism; D-Amino acid metabolism; Glutathione metabolism; Starch and sucrose metabolism; Amino sugar and nucleotide sugar metabolism; Streptomycin biosynthesis; Polyketide sugar unit biosynthesis; Teichoic acid biosynthesis; Glycerolipid metabolism; Inositol phosphate metabolism; Glycerophospholipid metabolism; alpha-Linolenic acid metabolism; Pyruvate metabolism; Xylene degradation; Chloroalkane and chloroalkene degradation; Naphthalene degradation; Aminobenzoate degradation; Glyoxylate and dicarboxylate metabolism; Nitrotoluene degradation; Propanoate metabolism; Styrene degradation; Butanoate metabolism; C5-Branched dibasic acid metabolism; One carbon pool by folate; Methane metabolism; Carbon fixation by Calvin cycle; Other carbon fixation pathways; Thiamine metabolism; Riboflavin metabolism; Vitamin B6 metabolism; Nicotinate and nicotinamide metabolism; Pantothenate and CoA biosynthesis; Biotin metabolism; Lipoic acid metabolism; Folate biosynthesis; Porphyrin metabolism; Terpenoid backbone biosynthesis; Pinene, camphor and geraniol degradation; Nitrogen metabolism; Sulfur metabolism; Degradation of flavonoids; Biosynthesis of various plant secondary metabolites
